One subsystem of SRR9205619.asm1 (Gibbons-Lab/2021_microbiome_course_data), a genome-scale metabolic model of an organism or community that the file does not name: 34 reactions and 72 genes.
The model file names no subsystems; reactions are grouped by the subsystem or pathway that their identifiers have in BiGG, VMH, KEGG or MetaCyc, so a group may be only a fragment of its pathway.

1. 6-phospho-beta-glucosidase, EC 3.2.1.86
   H2O + Salicin 6-phosphate ⇌ 2-(Hydroxymethyl)phenol + D-Glucose 6-phosphate  (cytosol)
   Genes: k141_1716_1

2. Glucose-6-phosphate phosphatase, EC 3.1.3.58, 3.1.3.9
   D-Glucose 6-phosphate + H2O → D-Glucose + Phosphate  (cytosol)
   Genes: k141_153_2 or k141_1710_3

3. Aldose 1-epimerase (glucose)
   D-Glucose (glc__bD_c) ⇌ D-Glucose (glc__D_c)  (cytosol)
   Genes: k141_1741_22

4. Hexokinase (D-glucose:ATP), EC 2.7.1.1, 2.7.1.2
   ATP + D-Glucose → ADP + D-Glucose 6-phosphate + H+  (cytosol)
   Genes: k141_1379_83 or k141_1572_1 or k141_2365_1 or k141_2917_233 or k141_3196_3

5. Glucose-6-phosphate isomerase, EC 5.3.1.9
   D-Glucose 6-phosphate ⇌ D-Fructose 6-phosphate  (cytosol)
   Genes: k141_2831_3 or k141_285_5

6. Fructose 6-phosphate aldolase, EC 4.1.2
   D-Fructose 6-phosphate ⇌ Dihydroxyacetone + Glyceraldehyde 3-phosphate  (cytosol)
   Genes: k141_2864_1

7. Fructose-bisphosphate aldolase, EC 4.1.2.13
   D-Fructose 1,6-bisphosphate ⇌ Dihydroxyacetone phosphate + Glyceraldehyde 3-phosphate  (cytosol)
   Genes: k141_1009_2 or k141_1354_3 or k141_2606_118 or k141_2917_51 or k141_3000_2 or k141_3196_4

8. Triose-phosphate isomerase, EC 5.3.1.1
   Dihydroxyacetone phosphate ⇌ Glyceraldehyde 3-phosphate  (cytosol)
   Genes: k141_1687_160 or k141_1703_62 or k141_2774_1

9. Glyceraldehyde-3-phosphate dehydrogenase, EC 1.2.1.12, 1.2.1.59
   Glyceraldehyde 3-phosphate + NAD+ + Phosphate ⇌ 3-Phospho-D-glyceroyl phosphate + H+ + NADH  (cytosol)
   Genes: k141_216_13 or k141_912_2

10. Glyceraldehyde-3-phosphate dehydrogenase (NAD(P)+) (phosphorylating), EC 1.2.1.13, 1.2.1.59
   3-Phospho-D-glyceroyl phosphate + H+ + NADPH → Glyceraldehyde 3-phosphate + NADP+ + Phosphate  (cytosol)
   Genes: k141_912_2

11. GD3P2
   Glyceraldehyde 3-phosphate + H2O + NADP+ → 3-Phospho-D-glycerate + 2 H+ + NADPH  (cytosol)
   Genes: k141_834_1

12. Phosphoglycerate kinase, EC 2.7.2.3
   3-Phospho-D-glycerate + ATP ⇌ 3-Phospho-D-glyceroyl phosphate + ADP  (cytosol)
   Genes: k141_1703_62 or k141_912_1

13. Phosphoglycerate mutase, EC 5.4.2.1, 5.4.2.11, 5.4.2.12
   D-Glycerate 2-phosphate ⇌ 3-Phospho-D-glycerate  (cytosol)
   Genes: k141_1750_61 or k141_1863_2 or k141_1971_3 or k141_92_1

14. Glucose 6 phosphate isomerase, EC 5.3.1.9
   Beta D glucose 6 phosphate ⇌ D-Fructose 6-phosphate  (cytosol)
   Genes: k141_2831_3 or k141_285_5

15. Phosphofructokinase, EC 2.7.1.11
   ATP + D-Fructose 6-phosphate → ADP + D-Fructose 1,6-bisphosphate + H+  (cytosol)
   Genes: k141_1407_1 or k141_2832_2 or k141_285_110 or (k141_1407_1 and k141_285_110) or (k141_1750_144 and k141_915_1) or (k141_2832_2 and k141_285_110)

16. Fructose-bisphosphatase, EC 3.1.3.11
   D-Fructose 1,6-bisphosphate + H2O → D-Fructose 6-phosphate + Phosphate  (cytosol)
   Genes: k141_1324_2 or k141_2351_2 or k141_3051_1 or k141_30_2

17. Glucose-6-phosphateisomerase,glycosome
   Alpha-D-glucose 6 phosphate ⇌ D-Fructose 6-phosphate  (cytosol)
   Genes: k141_2831_3 or k141_285_5

18. Phosphofructokinase (ppi-dependent, EC 2.7.1.90
   D-Fructose 1,6-bisphosphate + H+ + Phosphate → D-Fructose 6-phosphate + Diphosphate  (cytosol)
   Genes: k141_1750_144

19. Alcohol dehydrogenase (ethanol, NADP), EC 1.1.1.1, 1.1.1.184, 1.1.1.2, 1.1.1.21, 1.1.1.71
   Ethanol + NADP+ ⇌ Acetaldehyde + H+ + NADPH  (cytosol)
   Genes: k141_127_2 or k141_285_141 or k141_621_1 or k141_977_2

20. Enolase, EC 4.2.1.11
   D-Glycerate 2-phosphate ⇌ H2O + Phosphoenolpyruvate  (cytosol)
   Genes: k141_2158_1 or k141_2736_41

21. Pyruvate kinase, EC 2.7.1.40
   ADP + H+ + Phosphoenolpyruvate → ATP + Pyruvate  (cytosol)
   Genes: k141_1565_1 or k141_646_4 or k141_808_57

22. L-lactate dehydrogenase, EC 1.1.1.27
   L-Lactate + NAD+ ⇌ H+ + NADH + Pyruvate  (cytosol)
   Genes: k141_2736_61

23. Pyruvate dehydrogenase, EC 1.2.1.51, 1.2.4.1, 1.8.1.4, 2.3.1.12
   CoA + NAD+ + Pyruvate → Acetyl-CoA + CO2 + NADH  (cytosol)
   Genes: k141_2606_171 or (k141_113_1 and k141_556_2) or (k141_2606_171 and k141_556_2) or (k141_279_1 and k141_768_2) or (k141_556_1 and k141_556_2) or (k141_2606_171 and k141_279_1 and k141_768_2) or (k141_2606_171 and k141_556_2 and k141_768_2) or (k141_2659_1 and k141_556_1 and k141_556_2)

24. Pyruvate-ferredoxin oxidoreductase, EC 1.2.7.1, 1.2.7.11
   CoA + 2 Oxidized ferredoxin + Pyruvate → Acetyl-CoA + CO2 + 2 Reduced ferredoxin + H+  (cytosol)
   Genes: k141_808_28 or (k141_2606_153 and k141_2606_154 and k141_2606_155 and k141_808_28)

25. Phosphoenolpyruvate synthase, EC 2.7.9.2
   ATP + H2O + Pyruvate → AMP + 2 H+ + Phosphoenolpyruvate + Phosphate  (cytosol)
   Genes: k141_1513_2

26. Glucose-1-phosphatase, EC 3.1.3.10
   D-Glucose 1-phosphate + H2O → D-Glucose + Phosphate  (cytosol)
   Genes: k141_1324_2 or k141_153_2 or k141_1785_1

27. Glucose-1-phosphatase, EC 3.1.3.10
   D-Glucose 1-phosphate + H2O → D-Glucose + Phosphate  (periplasm)
   Genes: k141_1008_3 or k141_2643_1

28. Glycine-cleavage complex, EC 1.8.1.4
   Dihydrolipolprotein H2S2X + NAD+ → H+ + Lipoylprotein S2X + NADH  (cytosol)
   Genes: k141_113_1 or k141_2606_171 or (k141_113_1 and k141_2606_171) or (k141_2606_171 and k141_2736_62 and k141_2917_1)

29. Glucose-1-phosphate adenylyltransferase, EC 2.7.7.27
   ATP + D-Glucose 1-phosphate + H+ → ADPglucose + Diphosphate  (cytosol)
   Genes: k141_1051_2 or k141_721_1

30. Glucokinase/hexokinase (glc-A)
   ATP + Alpha D-glucose → ADP + Alpha-D-glucose 6 phosphate + H+  (cytosol)
   Genes: k141_3196_3

31. Phosphoglucomutase, EC 5.4.2.2, 5.4.2.5
   D-Glucose 1-phosphate ⇌ Alpha-D-glucose 6 phosphate  (cytosol)
   Genes: k141_2606_187

32. Phosphoenolpyruvate carboxykinase (GTP), EC 4.1.1.32
   GTP + Oxaloacetate → CO2 + GDP + Phosphoenolpyruvate  (cytosol)
   Genes: k141_779_2

33. 1,4-alpha-glucan branching enzyme (glycogen -> bglycogen), EC 2.4.1.18
   Glycogen C6H10O5 → Branching glycogen  (cytosol)
   Genes: k141_1939_1 or k141_381_23

34. Glycogen debranching enzyme (bglycogen -> glycogen), EC 2.4.1.18
   Branching glycogen → Glycogen C6H10O5  (cytosol)
   Genes: k141_1051_1

Subsystem: Glycolysis / Gluconeogenesis